1496.2356.PATRIC.KEGGprot.bhi (csbl/cdifficile_diet_interactions): Valine, leucine and isoleucine degradation
Organism: an organism or community that the file does not name
6 reactions and 3 genes.
The model file names no subsystems; reactions are grouped by the subsystem or pathway that their identifiers have in BiGG, VMH, KEGG or MetaCyc, so a group may be only a fragment of its pathway.
Gene identifiers with a prefix, such as cdc:CD196_2070, appear to be sequence matches in KEGG and can belong to other species.

1. (S)-Methylmalonate semialdehyde:NAD+ oxidoreductase (rxn32720_c), EC 1.2.1.3
   3-Oxo-2-methylpropanoate + H2O + NAD <=> Methylmalonate + NADH + 2 H+  (cytosol)
   Genes: cdc:CD196_2070

2. Isovaleryl-Coa Dehydrogenase (rxn27956_c), EC 1.3.8.4, 1.3.99.10, 1.3.99.3
   Isovaleryl-CoA + FAD <=> Dimethylacryloyl-CoA + FADH2  (cytosol)
   Genes: psyt:DSAG12_01122

3. 3-methyl-2-oxobutanoate dehydrogenase, 4-Methyl-2-oxopentanoate transforming (rxn35554_c), EC 1.2.4.4
   4MOP + TPP + H+ <=> 3-Methyl-1-hydroxybutyl-TPP + CO2  (cytosol)
   Genes: vbs:EGM51_15505

4. 3-methyl-2-oxobutanoate dehydrogenase, 3-Methyl-2-oxopentanoate transforming (rxn35553_c), EC 1.2.4.4
   TPP + H+ + 3MOP <=> 2-Methyl-1-hydroxybutyl-TPP + CO2  (cytosol)
   Genes: vbs:EGM51_15505

5. 3-methyl-2-oxobutanoate dehydrogenase, 2-Methyl-1-hydroxypropyl-ThPP transforming (rxn35551_c), EC 1.2.4.4
   2-Methyl-1-hydroxypropyl-TPP + Lipoamide <=> TPP + S-(2-Methylpropionyl)-dihydrolipoamide  (cytosol)
   Genes: vbs:EGM51_15505

6. 3-methyl-2-oxobutanoate dehydrogenase (rxn35549_c), EC 1.2.4.4
   TPP + H+ + 3-Methyl-2-oxobutanoate <=> CO2 + 2-Methyl-1-hydroxypropyl-TPP  (cytosol)
   Genes: vbs:EGM51_15505